Methane metabolism in Veillonella dispar
Subsystem of 39778.224 (emmamglass/PATHGENN), a genome-scale metabolic model of Veillonella dispar. It holds 9 reactions and 10 genes.
The model file names no subsystems; reactions are grouped by the subsystem or pathway that their identifiers have in BiGG, VMH, KEGG or MetaCyc, so a group may be only a fragment of its pathway.
The model names genes by KEGG entries, such as scj:SCANT_v1c09820. These are probably homologs, not this organism's own genes.

reaction | equation | compartment | EC | gene rule | PMID
rxn31335_c: Fructose-Bisphosphate Aldolase, Putative | Glyceraldehyde3-phosphate + Glycerone-phosphate ⇌ D-fructose-1,6-bisphosphate | cytosol | 4.1.2.13 | scj:SCANT_v1c09820 or vdn:NCTC11831_00742 | -
rxn34257_c: Phosphofructokinase | D-fructose-6-phosphate + ATP ⇌ ADP + H+ + D-fructose-1,6-bisphosphate | cytosol | 2.7.1.11 | vdn:NCTC11831_00821 | -
rxn31218_c: Fructose-1,6-Bisphosphatase, Putative / D-Fructose-1,6-Bisphosphate 1-Phosphohydrolase, Putative / Fbpase, Putative | H2O + D-fructose-1,6-bisphosphate ⇌ Phosphate + D-fructose-6-phosphate | cytosol | 3.1.3.11 | vdn:NCTC11831_01424 | -
rxn07849_c: rxn07849 | Formylmethanofuran + H2O ⇌ Methanofuran + Formate | cytosol | 1.2.99.5 | drt:Dret_1225 | -
rxn16235_c: (2S)-Lactyl-2-Diphospho-5'-Guanosine:7,8-Didemethyl-8-Hydroxy-5-Deazariboflavin Lactylphosphotransferase | 7,8-didemethyl-8-hydroxy-5-deazariboflavin + lactyl-(2)-diphospho-(5')-guanosine → 10-[(2S,3S,4R)-5-{[(1S)-1-carboxylatoethyl phosphonato]oxy}-2,3,4-trihydroxypentyl]-8-hydroxy- 2,4-dioxo-2H,3H,4H,10H-pyrimido[4,5-b]quinolin-3-ide + H+ + GMP | cytosol | 2.7.8.28 | mka:MK1489 | -
rxn06299_c: Hydrogen:Coenzyme F420 Oxidoreductase | Coenzyme F420 + H+ + H2 ⇌ Reduced coenzyme F420 | cytosol | 1.12.98.1 | mpd:MCP_2410 | -
rxn15964_c: 5,10-methylenetetrahydromethanopterin:glycine hydroxymethyltransferase | H4MPT + L-Serine ⇌ 5,10-Methylenetetrahydromethanopterin + H2O + Glycine | cytosol | 2.1.2.-, 2.1.2.1 | vdn:NCTC11831_00800 | -
rxn01160_c: Methylamine:L-glutamate N-methyltransferase | Methanamine + L-Glutamate ⇌ N-Methyl-L-glutamate + NH3 | cytosol | 2.1.1.21 | cts:Ctha_0161 | -
rxn33380_c: carbon-monoxide,water:ferredoxin oxidoreductase | CO2 + 3 H+ + Reducedferredoxin ⇌ CO + H2O + Oxidizedferredoxin | cytosol | 1.2.7.4 | vdn:NCTC11831_00196 | -

Genes: scj:SCANT_v1c09820, vdn:NCTC11831_00742, vdn:NCTC11831_00821, drt:Dret_1225, vdn:NCTC11831_01424, mka:MK1489, mpd:MCP_2410, vdn:NCTC11831_00800, cts:Ctha_0161, vdn:NCTC11831_00196